Rectum.out.p_ctg.gfa.seq.fa.len.circular.fa.160 (ParkinsonLab/ChickenGIT_modeling): FUCDEGRA-NP
Organism: an organism or community that the file does not name
4 reactions and 2 genes.

reaction | equation | compartment | EC | gene rule | PMID
rxn01305_c0: 1,2-Ethanediol:NAD+ oxidoreductase | NAD + 1,2-Ethanediol <=> H+ + NADH + Glycolaldehyde | cytosol | 1.1.1.77 | Rectum_out_p_ctg_gfa_seq_fa_len_circular_843_2000 or Rectum_out_p_ctg_gfa_seq_fa_len_circular_920247_917677 | -
rxn01615_c0: Propane-1,2-diol:NAD+ oxidoreductase | NAD + 1,2-Propanediol <=> H+ + NADH + L-Lactaldehyde | cytosol | 1.1.1.77 | Rectum_out_p_ctg_gfa_seq_fa_len_circular_843_2000 or Rectum_out_p_ctg_gfa_seq_fa_len_circular_920247_917677 | -
rxn15317_c0: (S)-Propane-1,2-diol:NAD+ oxidoreductase | NAD + (2S)-propane-1,2-diol <=> H+ + NADH + L-Lactaldehyde | cytosol | 1.1.1.77 | Rectum_out_p_ctg_gfa_seq_fa_len_circular_843_2000 or Rectum_out_p_ctg_gfa_seq_fa_len_circular_920247_917677 | -
rxn02209_c0: (R)-Propane-1,2-diol:NAD+ oxidoreductase | NAD + (R)-1,2-Propanediol <=> H+ + NADH + D-Lactaldehyde | cytosol | 1.1.1.77 | Rectum_out_p_ctg_gfa_seq_fa_len_circular_843_2000 or Rectum_out_p_ctg_gfa_seq_fa_len_circular_920247_917677 | -

Genes: Rectum_out_p_ctg_gfa_seq_fa_len_circular_843_2000, Rectum_out_p_ctg_gfa_seq_fa_len_circular_920247_917677